Pathway: Metabolic pathways - Mycobacterium tuberculosis BT2 (part 4 of 8)
KEGG pathway mtuu01100
Organism: Mycobacterium tuberculosis BT2 (Prokaryotes > Bacteria > Actinomycetota > Mycobacterium)
The steps and any description are KEGG's general ones. This genome's genes are matched to them by orthology.

## Proline biosynthesis, glutamate => proline (module M00015, complete in this genome)
3) L-Glutamate 5-semialdehyde <=> (S)-1-Pyrroline-5-carboxylate. L-Glutamate 5-semialdehyde <=> (S)-1-Pyrroline-5-carboxylate + H2O (R03314). Non-enzymatic.
4) (S)-1-Pyrroline-5-carboxylate <=> L-Proline. Reaction R01251 (proC), as in step 3 of module M00972.

## Acylglycerol degradation (module M00098, complete in this genome)
1) Triacylglycerol <=> 1,2-Diacyl-sn-glycerol. Triacylglycerol + H2O <=> 1,2-Diacyl-sn-glycerol + Fatty acid (R02250, EC 3.1.1.3). Catalysed by triacylglycerol lipase: HKBT2_3258.
2) 1,2-Diacyl-sn-glycerol <=> 1-Acylglycerol. 1,2-Diacyl-sn-glycerol + H2O <=> 1-Acylglycerol + Fatty acid (R02687, EC 3.1.1.3). Catalysed by triacylglycerol lipase: HKBT2_3258.
3) 1-Acylglycerol <=> Glycerol. 1-Acylglycerol + H2O <=> Glycerol + Fatty acid (R01351, EC 3.1.1.23). Catalysed by acylglycerol lipase: HKBT2_0197.

## Propanoyl-CoA metabolism, propanoyl-CoA => succinyl-CoA (module M00741, complete in this genome)
1) Propanoyl-CoA <=> (S)-Methylmalonyl-CoA. ATP + Propanoyl-CoA + HCO3- <=> ADP + Orthophosphate + (S)-Methylmalonyl-CoA (R01859, EC 6.4.1.3). Catalysed by propionyl-CoA carboxylase alpha subunit: accA2 (HKBT2_1028); acetyl-CoA/propionyl-CoA/long-chain acyl-CoA carboxylase, biotin carboxylase, biotin carboxyl carrier protein: accA3; acetyl-CoA/propionyl-CoA carboxylase carboxyl transferase subunit: accD6; propionyl-CoA/long-chain acyl-CoA carboxylase carboxyl transferase subunit: accD5; acyl-CoA carboxylase epsilon subunit: HKBT2_3466.
2) (S)-Methylmalonyl-CoA <=> (R)-Methylmalonyl-CoA. (R)-Methylmalonyl-CoA <=> (S)-Methylmalonyl-CoA (R02765, EC 5.1.99.1). Catalysed by methylmalonyl-CoA/ethylmalonyl-CoA epimerase: HKBT2_1412.
3) (R)-Methylmalonyl-CoA <=> Succinyl-CoA (R00833, EC 5.4.99.2). Catalysed by methylmalonyl-CoA mutase: mutA (HKBT2_1597), mutB (HKBT2_1598).

## Dissimilatory nitrate reduction, nitrate => ammonia (module M00530, complete in this genome)
1) Nitrate <=> Nitrite. Nitrite + Acceptor + H2O <=> Nitrate + Reduced acceptor (R00798, EC 1.7.99.-). Catalysed by nitrate reductase / nitrite oxidoreductase, alpha subunit: narG (HKBT2_1244), narX (HKBT2_1839); nitrate reductase / nitrite oxidoreductase, beta subunit: narH (HKBT2_1245); nitrate reductase gamma subunit: narI (HKBT2_1247). Alternatively: Nitrate + Hydroquinone <=> Nitrite + Quinone + H2O (R09497, EC 1.7.5.1). Catalysed by nitrate reductase / nitrite oxidoreductase, alpha subunit: narG, narX; nitrate reductase / nitrite oxidoreductase, beta subunit: narH; nitrate reductase gamma subunit: narI.
2) Nitrite <=> Ammonia. Ammonia + 3 NAD+ + 2 H2O <=> Nitrite + 3 NADH + 3 H+ (R00787, EC 1.7.1.15). Catalysed by nitrite reductase (NADH) large subunit: nirB (HKBT2_0269); nitrite reductase (NADH) small subunit: nirD (HKBT2_0270).

## Pyruvate oxidation, pyruvate => acetyl-CoA (module M00307, complete in this genome)
1) Pyruvate + Thiamin diphosphate => 2-(alpha-Hydroxyethyl)thiamine diphosphate. Pyruvate + Thiamin diphosphate <=> 2-(alpha-Hydroxyethyl)thiamine diphosphate + CO2 (R00014, EC 1.2.4.1, 2.2.1.6). Catalysed by pyruvate dehydrogenase E1 component: aceE (HKBT2_2366); acetolactate synthase I/II/III large subunit: ilvB1, ilvB2, ilvX; acetolactate synthase I/III small subunit: ilvN.
2) 2-(alpha-Hydroxyethyl)thiamine diphosphate + Enzyme N6-(lipoyl)lysine <=> [Dihydrolipoyllysine-residue acetyltransferase] S-acetyldihydrolipoyllysine + Thiamin diphosphate (R03270, EC 1.2.4.1). Catalysed by pyruvate dehydrogenase E1 component: aceE.
3) [Dihydrolipoyllysine-residue acetyltransferase] S-acetyldihydrolipoyllysine => Acetyl-CoA + Enzyme N6-(dihydrolipoyl)lysine. Acetyl-CoA + Enzyme N6-(dihydrolipoyl)lysine <=> CoA + [Dihydrolipoyllysine-residue acetyltransferase] S-acetyldihydrolipoyllysine (R02569, EC 2.3.1.12). Catalysed by pyruvate dehydrogenase E2 component (dihydrolipoyllysine-residue acetyltransferase): dlaT (HKBT2_2337).
- Alternative to steps 1-3: Pyruvate <=> Acetyl-CoA. Pyruvate + CoA + NAD+ <=> Acetyl-CoA + CO2 + NADH + H+ (R00209, EC 1.2.1.104). Catalysed by pyruvate dehydrogenase E1 component: aceE; dihydrolipoyl dehydrogenase: lpd; pyruvate dehydrogenase E2 component (dihydrolipoyllysine-residue acetyltransferase): dlaT. Alternatively: 2 Reduced ferredoxin + Acetyl-CoA + CO2 + 2 H+ <=> 2 Oxidized ferredoxin + Pyruvate + CoA (R01196, EC 1.2.7.11). Catalysed by 2-oxoglutarate/2-oxoacid ferredoxin oxidoreductase subunit alpha: HKBT2_2596; 2-oxoglutarate/2-oxoacid ferredoxin oxidoreductase subunit beta: HKBT2_2595.
4) Enzyme N6-(dihydrolipoyl)lysine <=> Enzyme N6-(lipoyl)lysine. Reaction R07618 (lpd), as in step 6 of module M00009.

## Phosphatidylethanolamine (PE) biosynthesis, PA => PS => PE (module M00093, complete in this genome)
1) Phosphatidate <=> CDP-diacylglycerol. CTP + Phosphatidate <=> Diphosphate + CDP-diacylglycerol (R01799, EC 2.7.7.41). Catalysed by phosphatidate cytidylyltransferase: cdsA (HKBT2_3031).
2) CDP-diacylglycerol <=> Phosphatidylserine. CDP-diacylglycerol + L-Serine <=> CMP + Phosphatidylserine (R01800, EC 2.7.8.8). Catalysed by CDP-diacylglycerol---serine O-phosphatidyltransferase: pssA (HKBT2_0453).
3) Phosphatidylserine <=> Phosphatidylethanolamine. Phosphatidylserine <=> Phosphatidylethanolamine + CO2 (R02055, EC 4.1.1.65). Catalysed by phosphatidylserine decarboxylase: psd (HKBT2_0454).

## GDP-Man biosynthesis, Fru-6P => GDP-Man (module M01000, complete in this genome)
1) D-Fructose 6-phosphate <=> D-Mannose 6-phosphate. D-Mannose 6-phosphate <=> D-Fructose 6-phosphate (R00772, EC 5.3.1.8). Catalysed by mannose-6-phosphate isomerase: manA (HKBT2_3438).
2) D-Mannose 6-phosphate <=> D-Mannose 1-phosphate (R01818, EC 5.4.2.8). Catalysed by phosphomannomutase: manB1 (HKBT2_3440), pmmB (HKBT2_3493).
3) D-Mannose 1-phosphate <=> GDP-mannose. GTP + D-Mannose 1-phosphate <=> Diphosphate + GDP-mannose (R00885, EC 2.7.7.13). Catalysed by mannose-1-phosphate guanylyltransferase: manB2 (HKBT2_3449).

## GDP-D-Rha biosynthesis, GDP-Man => GDP-D-Rha (module M01018, complete in this genome)
1) GDP-mannose <=> GDP-4-dehydro-6-deoxy-D-mannose. GDP-mannose <=> GDP-4-dehydro-6-deoxy-D-mannose + H2O (R00888, EC 4.2.1.47). Catalysed by GDPmannose 4,6-dehydratase: gmdA (HKBT2_1618).
2) GDP-4-dehydro-6-deoxy-D-mannose <=> GDP-6-deoxy-D-mannose. GDP-6-deoxy-D-mannose + NAD+ <=> GDP-4-dehydro-6-deoxy-D-mannose + NADH + H+ (R03397, EC 1.1.1.281). Catalysed by GDP-4-dehydro-6-deoxy-D-mannose reductase: gca (HKBT2_0121). Alternatively: GDP-6-deoxy-D-mannose + NADP+ <=> GDP-4-dehydro-6-deoxy-D-mannose + NADPH + H+ (R03399, EC 1.1.1.281). Catalysed by GDP-4-dehydro-6-deoxy-D-mannose reductase: gca.

## Cysteine biosynthesis, serine => cysteine (module M00021, complete in this genome)
1) L-Serine <=> O-Acetyl-L-serine. L-Serine + Acetyl-CoA <=> O-Acetyl-L-serine + CoA (R00586, EC 2.3.1.30). Catalysed by serine O-acetyltransferase: cysE (HKBT2_2465).
2) O-Acetyl-L-serine + Hydrogen sulfide <=> L-Cysteine. O-Acetyl-L-serine + Hydrogen sulfide <=> L-Cysteine + Acetate (R00897, EC 2.5.1.47). Catalysed by cysteine synthase: cysK1 (HKBT2_2464), HKBT2_3898.

## UDP-Gal biosynthesis, Gal => UDP-Gal (module M00554, complete in this genome)
1) alpha-D-Galactose <=> alpha-D-Galactose 1-phosphate. ATP + alpha-D-Galactose <=> ADP + alpha-D-Galactose 1-phosphate (R01092, EC 2.7.1.6). Catalysed by galactokinase: HKBT2_0650.
2) alpha-D-Galactose 1-phosphate <=> UDP-alpha-D-galactose. UDP-glucose + alpha-D-Galactose 1-phosphate <=> D-Glucose 1-phosphate + UDP-alpha-D-galactose (R00955, EC 2.7.7.12). Catalysed by UDPglucose--hexose-1-phosphate uridylyltransferase: HKBT2_0648.

## Phosphate acetyltransferase-acetate kinase pathway, acetyl-CoA => acetate (module M00579, complete in this genome)
1) Acetyl-CoA <=> Acetyl phosphate. Acetyl-CoA + Orthophosphate <=> CoA + Acetyl phosphate (R00230, EC 2.3.1.8). Catalysed by phosphate acetyltransferase: HKBT2_0424.
2) Acetyl phosphate <=> Acetate. ATP + Acetate <=> ADP + Acetyl phosphate (R00315, EC 2.7.2.1). Catalysed by acetate kinase: ackA (HKBT2_0425).

## UDP-Galf biosynthesis, UDP-Glc => UDP-Galf (module M01004, complete in this genome)
1) UDP-glucose <=> UDP-alpha-D-galactose (R00291, EC 5.1.3.2). Catalysed by UDP-glucose 4-epimerase: galE2 (HKBT2_0523), HKBT2_3679, galE1 (HKBT2_3843).
2) UDP-alpha-D-galactose <=> UDP-alpha-D-galactofuranose (R00505, EC 5.4.99.9). Catalysed by UDP-galactopyranose mutase: glf (HKBT2_4031).

## Tetrahydrofolate biosynthesis, GTP => THF (module M00126, partly present)
1) GTP <=> Formamidopyrimidine nucleoside triphosphate. GTP + H2O <=> Formamidopyrimidine nucleoside triphosphate (R00428, EC 3.5.4.16). Catalysed by GTP cyclohydrolase IA: folE (HKBT2_3819).
2) Formamidopyrimidine nucleoside triphosphate <=> 2,5-Diaminopyrimidine nucleoside triphosphate. Formamidopyrimidine nucleoside triphosphate + H2O <=> 2,5-Diaminopyrimidine nucleoside triphosphate + Formate (R05046, EC 3.5.4.16). Catalysed by GTP cyclohydrolase IA: folE.
3) 2,5-Diaminopyrimidine nucleoside triphosphate <=> 2,5-Diamino-6-(5'-triphosphoryl-3',4'-trihydroxy-2'-oxopentyl)-amino-4-oxopyrimidine (R05048, EC 3.5.4.16). Catalysed by GTP cyclohydrolase IA: folE.
4) 2,5-Diamino-6-(5'-triphosphoryl-3',4'-trihydroxy-2'-oxopentyl)-amino-4-oxopyrimidine <=> 7,8-Dihydroneopterin 3'-triphosphate. 7,8-Dihydroneopterin 3'-triphosphate + H2O <=> 2,5-Diamino-6-(5'-triphosphoryl-3',4'-trihydroxy-2'-oxopentyl)-amino-4-oxopyrimidine (R04639, EC 3.5.4.16). Catalysed by GTP cyclohydrolase IA: folE.
5) 7,8-Dihydroneopterin 3'-triphosphate <=> Dihydroneopterin phosphate. Reaction R04638. No gene is listed for this step.
6) Dihydroneopterin phosphate <=> 7,8-Dihydroneopterin. Reaction R04621. No gene is listed for this step.
7) 7,8-Dihydroneopterin <=> 6-(Hydroxymethyl)-7,8-dihydropterin. 7,8-Dihydroneopterin <=> Glycolaldehyde + 6-(Hydroxymethyl)-7,8-dihydropterin (R03504, EC 4.1.2.25). Catalysed by 7,8-dihydroneopterin aldolase/epimerase/oxygenase: folB (HKBT2_3817).
8) 6-(Hydroxymethyl)-7,8-dihydropterin <=> 6-Hydroxymethyl-7,8-dihydropterin diphosphate. ATP + 6-(Hydroxymethyl)-7,8-dihydropterin <=> AMP + 6-Hydroxymethyl-7,8-dihydropterin diphosphate (R03503, EC 2.7.6.3). Catalysed by 2-amino-4-hydroxy-6-hydroxymethyldihydropteridine diphosphokinase: folK (HKBT2_3816).
9) From the product of step 7: 6-(Hydroxymethyl)-7,8-dihydropterin <=> Dihydropteroate. 6-(Hydroxymethyl)-7,8-dihydropterin + 4-Aminobenzoate <=> Dihydropteroate + H2O (R03066, EC 2.5.1.15). Catalysed by dihydropteroate synthase: folP2 (HKBT2_1290), folP1 (HKBT2_3818).
10) From the product of step 8: 6-Hydroxymethyl-7,8-dihydropterin diphosphate <=> Dihydropteroate. 6-Hydroxymethyl-7,8-dihydropterin diphosphate + 4-Aminobenzoate <=> Diphosphate + Dihydropteroate (R03067, EC 2.5.1.15). Catalysed by dihydropteroate synthase: folP2, folP1.
11) Dihydropteroate <=> Dihydrofolate. ATP + Dihydropteroate + L-Glutamate <=> ADP + Orthophosphate + Dihydrofolate (R02237, EC 6.3.2.12, 6.3.2.17). Catalysed by dihydrofolate synthase / folylpolyglutamate synthase: folC (HKBT2_2589).
12) Dihydrofolate <=> Tetrahydrofolate. Tetrahydrofolate + NAD+ <=> Dihydrofolate + NADH + H+ (R00936, EC 1.5.1.3). Catalysed by dihydrofolate reductase: dfrA (HKBT2_2910). Alternatively: Tetrahydrofolate + NADP+ <=> Dihydrofolate + NADPH + H+ (R00939, EC 1.5.1.3). Catalysed by dihydrofolate reductase: dfrA.

## Reductive citrate cycle (Arnon-Buchanan cycle) (module M00173, partly present)
1) Acetyl-CoA <=> Pyruvate. Reaction R01196 (HKBT2_2596, HKBT2_2595), as in the alternative to steps 1-3 of module M00307.
2) Pyruvate <=> Phosphoenolpyruvate. ATP + Pyruvate + Orthophosphate <=> AMP + Phosphoenolpyruvate + Diphosphate (R00206, EC 2.7.9.1). Catalysed by pyruvate, orthophosphate dikinase: ppdK (HKBT2_1199).
3) Phosphoenolpyruvate <=> Oxaloacetate. Reaction R00345. No gene is listed for this step.
- Alternative to steps 2-3: Pyruvate <=> Oxaloacetate. ATP + Pyruvate + HCO3- <=> ADP + Orthophosphate + Oxaloacetate (R00344, EC 6.4.1.1). Catalysed by pyruvate carboxylase: pca (HKBT2_3121).
4) Oxaloacetate <=> (S)-Malate. Reaction R00342 (mdh), as in step 10 of module M00009.
5) (S)-Malate <=> Fumarate. Reaction R01082 (fumC), as in step 9 of module M00009.
6) Fumarate <=> Succinate. Reaction R02164 (HKBT2_0265, sdhA, HKBT2_0264, sdhB, sdhC, sdhD, frdA, frdB, frdC, frdD), as in step 8 of module M00009.
7) Succinate <=> Succinyl-CoA. Reaction R00405 (sucD, sucC), as in step 7 of module M00009.
8) Succinyl-CoA <=> 2-Oxoglutarate. Reaction R01197 (HKBT2_2596, HKBT2_2595), as in the alternative to steps 4-5 of module M00009.
9) 2-Oxoglutarate <=> Isocitrate. Reaction R00267 (icd2, HKBT2_3531), as in step 3 of module M00009.
10) Isocitrate <=> cis-Aconitate. Reaction R01900 (acn), as in step 2 of module M00009.
11) cis-Aconitate <=> Citrate. Reaction R01325 (acn), as in step 2 of module M00009.
12) Citrate <=> (3S)-Citryl-CoA. Reaction R01322. No gene is listed for this step.
13) (3S)-Citryl-CoA <=> Oxaloacetate + Acetyl-CoA. Reaction R00354. No gene is listed for this step.

## Cobalamin biosynthesis, aerobic, uroporphyrinogen III => precorrin 2 => cobyrinate a,c-diamide (module M00925, partly present)
1) Uroporphyrinogen III <=> Precorrin 2. Reaction R03194 (cysG, hemD), as in step 6 of module M00846.
2) Precorrin 2 <=> Precorrin 3A. S-Adenosyl-L-methionine + Precorrin 2 <=> S-Adenosyl-L-homocysteine + Precorrin 3A + H+ (R03948, EC 2.1.1.130). Catalysed by precorrin-2 C20-methyltransferase / precorrin-3B C17-methyltransferase: cobI (HKBT2_2182).
3) Precorrin 3A <=> Precorrin 3B. Precorrin 3A + Oxygen + NADH + H+ <=> Precorrin 3B + NAD+ + H2O (R05217, EC 1.14.13.83). Catalysed by precorrin-3B synthase: cobG (HKBT2_2180).
4) Precorrin 3B <=> Precorrin 4. S-Adenosyl-L-methionine + Precorrin 3B <=> S-Adenosyl-L-homocysteine + Precorrin 4 (R05180, EC 2.1.1.131). Catalysed by precorrin-2 C20-methyltransferase / precorrin-3B C17-methyltransferase: cobI.
5) Precorrin 4 <=> Precorrin 5. S-Adenosyl-L-methionine + Precorrin 4 <=> S-Adenosyl-L-homocysteine + Precorrin 5 (R05181, EC 2.1.1.133). Catalysed by precorrin-4/cobalt-precorrin-4 C11-methyltransferase: cobM (HKBT2_2187).
6) Precorrin 5 <=> Precorrin 6X. Reaction R05219. No gene is listed for this step.
7) Precorrin 6X <=> Precorrin 6Y. Precorrin 6Y + NADP+ <=> Precorrin 6X + NADPH + H+ (R05150, EC 1.3.1.54). Catalysed by precorrin-6A/cobalt-precorrin-6A reductase: cobK (HKBT2_2186).
8) Precorrin 6Y <=> Precorrin 8X. 2 S-Adenosyl-L-methionine + Precorrin 6Y <=> 2 S-Adenosyl-L-homocysteine + Precorrin 8X + CO2 (R05149, EC 2.1.1.132). Catalysed by precorrin-6B C5,15-methyltransferase / cobalt-precorrin-6B C5,C15-methyltransferase: cobL (HKBT2_2188).
9) Precorrin 8X <=> Hydrogenobyrinate (R05177, EC 5.4.99.61). Catalysed by precorrin-8X/cobalt-precorrin-8 methylmutase: cobH (HKBT2_2181).
10) Hydrogenobyrinate <=> Hydrogenobyrinate a,c diamide. Hydrogenobyrinate + 2 L-Glutamine + 2 ATP + 2 H2O <=> Hydrogenobyrinate a,c diamide + 2 Orthophosphate + 2 L-Glutamate + 2 ADP (R05224, EC 6.3.5.9). Catalysed by cobyrinic acid a,c-diamide synthase: cobB (HKBT2_2996).
11) Hydrogenobyrinate a,c diamide <=> Cob(II)yrinate a,c diamide. Hydrogenobyrinate a,c diamide + Cobalt ion + ATP + H2O <=> Cob(II)yrinate a,c diamide + Orthophosphate + ADP + H+ (R05227, EC 6.6.1.2). Catalysed by cobaltochelatase CobN: cobN (HKBT2_2177).

## Heme biosynthesis, plants and bacteria, glutamate => heme (module M00121, partly present)
1) L-Glutamate <=> L-Glutamyl-tRNA(Glu). tRNA(Glu) + L-Glutamate + ATP <=> L-Glutamyl-tRNA(Glu) + Diphosphate + AMP (R05578, EC 6.1.1.17). Catalysed by glutamyl-tRNA synthetase: gltX (HKBT2_3147).
2) L-Glutamyl-tRNA(Glu) <=> (S)-4-Amino-5-oxopentanoate. Reaction R04109 (hemA), as in step 1 of module M00926.
3) (S)-4-Amino-5-oxopentanoate <=> 5-Aminolevulinate. Reaction R02272 (hemL), as in step 2 of module M00926.
4) 5-Aminolevulinate <=> Porphobilinogen. Reaction R00036 (hemB), as in step 3 of module M00926.
5) Porphobilinogen <=> Hydroxymethylbilane. Reaction R00084 (HKBT2_0532), as in step 4 of module M00926.
6) Hydroxymethylbilane <=> Uroporphyrinogen III. Reaction R03165 (HKBT2_0277, hemD), as in step 5 of module M00926.
7) Uroporphyrinogen III <=> Coproporphyrinogen III. Reaction R03197 (hemE), as in step 6 of module M00926.
8) Coproporphyrinogen III <=> Protoporphyrinogen IX. Reaction R03220 or R06895. No gene is listed for this step.
9) Protoporphyrinogen IX <=> Protoporphyrin. Protoporphyrinogen IX + 3 Oxygen <=> Protoporphyrin + 3 Hydrogen peroxide (R03222, EC 1.3.3.4). Catalysed by protoporphyrinogen/coproporphyrinogen III oxidase: hemY.
10) Protoporphyrin <=> Heme. Protoporphyrin + Fe2+ <=> Heme + 2 H+ (R00310, EC 4.98.1.1). Catalysed by protoporphyrin/coproporphyrin ferrochelatase: hemH.

## Riboflavin biosynthesis, plants and bacteria, GTP => riboflavin/FMN/FAD (module M00125, partly present)
1) GTP <=> 2,5-Diamino-6-(5-phospho-D-ribosylamino)pyrimidin-4(3H)-one. GTP + 4 H2O <=> Formate + 2,5-Diamino-6-(5-phospho-D-ribosylamino)pyrimidin-4(3H)-one + 2 Orthophosphate (R00425, EC 3.5.4.25). Catalysed by 3,4-dihydroxy 2-butanone 4-phosphate synthase / GTP cyclohydrolase II: ribA2 (HKBT2_1512), ribA1 (HKBT2_2035).
2) 2,5-Diamino-6-(5-phospho-D-ribosylamino)pyrimidin-4(3H)-one <=> 5-Amino-6-(5'-phosphoribosylamino)uracil. 2,5-Diamino-6-(5-phospho-D-ribosylamino)pyrimidin-4(3H)-one + H2O <=> 5-Amino-6-(5'-phosphoribosylamino)uracil + Ammonia (R03459, EC 3.5.4.26). Catalysed by diaminohydroxyphosphoribosylaminopyrimidine deaminase / 5-amino-6-(5-phosphoribosylamino)uracil reductase: ribG (HKBT2_1506).
3) 5-Amino-6-(5'-phosphoribosylamino)uracil <=> 5-Amino-6-(5'-phospho-D-ribitylamino)uracil. 5-Amino-6-(5'-phospho-D-ribitylamino)uracil + NADP+ <=> 5-Amino-6-(5'-phosphoribosylamino)uracil + NADPH + H+ (R03458, EC 1.1.1.193). Catalysed by diaminohydroxyphosphoribosylaminopyrimidine deaminase / 5-amino-6-(5-phosphoribosylamino)uracil reductase: ribG.
4) 5-Amino-6-(5'-phospho-D-ribitylamino)uracil <=> 5-Amino-6-(1-D-ribitylamino)uracil. Reaction R07280. No gene is listed for this step.
5) New starting compound: D-Ribulose 5-phosphate <=> L-3,4-Dihydroxybutan-2-one 4-phosphate. D-Ribulose 5-phosphate <=> L-3,4-Dihydroxybutan-2-one 4-phosphate + Formate (R07281, EC 4.1.99.12). Catalysed by 3,4-dihydroxy 2-butanone 4-phosphate synthase / GTP cyclohydrolase II: ribA2, ribA1.
6) 5-Amino-6-(1-D-ribitylamino)uracil + L-3,4-Dihydroxybutan-2-one 4-phosphate <=> 6,7-Dimethyl-8-(D-ribityl)lumazine. 5-Amino-6-(1-D-ribitylamino)uracil + L-3,4-Dihydroxybutan-2-one 4-phosphate <=> 6,7-Dimethyl-8-(D-ribityl)lumazine + 2 H2O + Orthophosphate (R04457, EC 2.5.1.78). Catalysed by 6,7-dimethyl-8-ribityllumazine synthase: HKBT2_1513.
7) 6,7-Dimethyl-8-(D-ribityl)lumazine <=> Riboflavin. 2 6,7-Dimethyl-8-(D-ribityl)lumazine <=> Riboflavin + 5-Amino-6-(1-D-ribitylamino)uracil (R00066, EC 2.5.1.9). Catalysed by riboflavin synthase: ribC (HKBT2_1509).
8) Riboflavin <=> FMN. ATP + Riboflavin <=> ADP + FMN (R00549, EC 2.7.1.26). Catalysed by riboflavin kinase / FMN adenylyltransferase: ribF (HKBT2_2935).
9) FMN <=> FAD. ATP + FMN <=> Diphosphate + FAD (R00161, EC 2.7.7.2). Catalysed by riboflavin kinase / FMN adenylyltransferase: ribF.

## Menaquinone biosynthesis, chorismate (+ polyprenyl-PP) => menaquinol (module M00116, partly present)
1) Chorismate <=> Isochorismate (R01717, EC 5.4.4.2). Catalysed by isochorismate synthase: entC (HKBT2_3396).
2) Isochorismate <=> 2-Succinyl-5-enolpyruvyl-6-hydroxy-3-cyclohexene-1-carboxylate. Isochorismate + 2-Oxoglutarate <=> 2-Succinyl-5-enolpyruvyl-6-hydroxy-3-cyclohexene-1-carboxylate + CO2 (R08165, EC 2.2.1.9). Catalysed by 2-succinyl-5-enolpyruvyl-6-hydroxy-3-cyclohexene-1-carboxylate synthase: menD (HKBT2_0579).
3) 2-Succinyl-5-enolpyruvyl-6-hydroxy-3-cyclohexene-1-carboxylate <=> (1R,6R)-6-Hydroxy-2-succinylcyclohexa-2,4-diene-1-carboxylate. Reaction R08166. No gene is listed for this step.
4) (1R,6R)-6-Hydroxy-2-succinylcyclohexa-2,4-diene-1-carboxylate <=> 2-Succinylbenzoate. 2-Succinylbenzoate + H2O <=> (1R,6R)-6-Hydroxy-2-succinylcyclohexa-2,4-diene-1-carboxylate (R04031, EC 4.2.1.113). Catalysed by o-succinylbenzoate synthase: menC (HKBT2_0577).
5) 2-Succinylbenzoate <=> 2-Succinylbenzoyl-CoA. ATP + 2-Succinylbenzoate + CoA <=> AMP + Diphosphate + 2-Succinylbenzoyl-CoA (R04030, EC 6.2.1.26). Catalysed by o-succinylbenzoate---CoA ligase: menE (HKBT2_0566).
6) 2-Succinylbenzoyl-CoA <=> 1,4-Dihydroxy-2-naphthoyl-CoA. 2-Succinylbenzoyl-CoA <=> 1,4-Dihydroxy-2-naphthoyl-CoA + H2O (R07263, EC 4.1.3.36). Catalysed by naphthoate synthase: menB (HKBT2_0572).
7) 1,4-Dihydroxy-2-naphthoyl-CoA <=> 1,4-Dihydroxy-2-naphthoate. 1,4-Dihydroxy-2-naphthoyl-CoA + H2O <=> 1,4-Dihydroxy-2-naphthoate + CoA (R07262, EC 3.1.2.28). Catalysed by 1,4-dihydroxy-2-naphthoyl-CoA hydrolase: HKBT2_1944.
8) 1,4-Dihydroxy-2-naphthoate + all-trans-Polyprenyl diphosphate <=> Demethylmenaquinol. all-trans-Polyprenyl diphosphate + 1,4-Dihydroxy-2-naphthoate <=> Demethylmenaquinol + Diphosphate + CO2 (R10757, EC 2.5.1.74). Catalysed by 1,4-dihydroxy-2-naphthoate polyprenyltransferase: HKBT2_0558.
9) Demethylmenaquinol <=> Menaquinol. Demethylmenaquinol + S-Adenosyl-L-methionine <=> Menaquinol + S-Adenosyl-L-homocysteine (R09736, EC 2.1.1.163). Catalysed by demethylmenaquinone methyltransferase / 2-methoxy-6-polyprenyl-1,4-benzoquinol methylase: menH (HKBT2_0582).

## Leucine degradation, leucine => acetoacetate + acetyl-CoA (module M00036, partly present)
1) L-Leucine <=> 4-Methyl-2-oxopentanoate. L-Leucine + 2-Oxoglutarate <=> 4-Methyl-2-oxopentanoate + L-Glutamate (R01090, EC 2.6.1.42). Catalysed by branched-chain amino acid aminotransferase: ilvE.
2) 4-Methyl-2-oxopentanoate + Enzyme N6-(lipoyl)lysine => [Dihydrolipoyllysine-residue (2-methylpropanoyl)transferase] S-(3-methylbutanoyl)dihydrolipoyllysine. 4-Methyl-2-oxopentanoate + Thiamin diphosphate <=> 3-Methyl-1-hydroxybutyl-ThPP + CO2 (R07601, EC 1.2.4.4). Catalysed by 2-oxoisovalerate dehydrogenase E1 component subunit alpha: pdhA (HKBT2_2639); 2-oxoisovalerate dehydrogenase E1 component subunit beta: pdhB (HKBT2_2638). Then: 3-Methyl-1-hydroxybutyl-ThPP + Enzyme N6-(lipoyl)lysine <=> [Dihydrolipoyllysine-residue (2-methylpropanoyl)transferase] S-(3-methylbutanoyl)dihydrolipoyllysine + Thiamin diphosphate (R07602, EC 1.2.4.4). Catalysed by 2-oxoisovalerate dehydrogenase E1 component subunit alpha: pdhA; 2-oxoisovalerate dehydrogenase E1 component subunit beta: pdhB.
3) [Dihydrolipoyllysine-residue (2-methylpropanoyl)transferase] S-(3-methylbutanoyl)dihydrolipoyllysine <=> 3-Methylbutanoyl-CoA + Enzyme N6-(dihydrolipoyl)lysine. 3-Methylbutanoyl-CoA + Enzyme N6-(dihydrolipoyl)lysine <=> CoA + [Dihydrolipoyllysine-residue (2-methylpropanoyl)transferase] S-(3-methylbutanoyl)dihydrolipoyllysine (R04097, EC 2.3.1.168). Catalysed by 2-oxoisovalerate dehydrogenase E2 component (dihydrolipoyl transacylase): pdhC (HKBT2_2637).
4) Enzyme N6-(dihydrolipoyl)lysine <=> Enzyme N6-(lipoyl)lysine. Reaction R07618 (lpd), as in step 6 of module M00009.
5) From the product of step 3: 3-Methylbutanoyl-CoA <=> 3-Methylcrotonyl-CoA. 3-Methylbutanoyl-CoA + FAD <=> 3-Methylcrotonyl-CoA + FADH2 (R04095, EC 1.3.8.7). Catalysed by acyl-CoA dehydrogenase: fadE1, fadE2, fadE4, fadE13, fadE23.
6) 3-Methylcrotonyl-CoA <=> 3-Methylglutaconyl-CoA. ATP + 3-Methylcrotonyl-CoA + HCO3- <=> ADP + Orthophosphate + 3-Methylglutaconyl-CoA (R04138, EC 6.4.1.4). Catalysed by 3-methylcrotonyl-CoA carboxylase alpha subunit: accA1 (HKBT2_2644); 3-methylcrotonyl-CoA carboxylase beta subunit: accD1 (HKBT2_2645).
7) 3-Methylglutaconyl-CoA <=> (S)-3-Hydroxy-3-methylglutaryl-CoA. Reaction R02085. No gene is listed for this step.
8) (S)-3-Hydroxy-3-methylglutaryl-CoA <=> Acetoacetate. Reaction R01360. No gene is listed for this step.

## Shikimate pathway, phosphoenolpyruvate + erythrose-4P => chorismate (module M00022, partly present)
1) Phosphoenolpyruvate + D-Erythrose 4-phosphate <=> 2-Dehydro-3-deoxy-D-arabino-heptonate 7-phosphate. Phosphoenolpyruvate + D-Erythrose 4-phosphate + H2O <=> 2-Dehydro-3-deoxy-D-arabino-heptonate 7-phosphate + Orthophosphate (R01826, EC 2.5.1.54). Catalysed by 3-deoxy-7-phosphoheptulonate synthase: aroG (HKBT2_2298).
2) 2-Dehydro-3-deoxy-D-arabino-heptonate 7-phosphate <=> 3-Dehydroquinate. 2-Dehydro-3-deoxy-D-arabino-heptonate 7-phosphate <=> 3-Dehydroquinate + Orthophosphate (R03083, EC 4.2.3.4). Catalysed by 3-dehydroquinate synthase: aroB (HKBT2_2683).
3) 3-Dehydroquinate <=> 3-Dehydroshikimate. 3-Dehydroquinate <=> 3-Dehydroshikimate + H2O (R03084, EC 4.2.1.10). Catalysed by 3-dehydroquinate dehydratase II: aroD (HKBT2_2682).
4) 3-Dehydroshikimate <=> Shikimate. Reaction R02413. No gene is listed for this step.
5) Shikimate <=> Shikimate 3-phosphate. ATP + Shikimate <=> ADP + Shikimate 3-phosphate (R02412, EC 2.7.1.71). Catalysed by shikimate kinase: aroK (HKBT2_2684).
6) Shikimate 3-phosphate <=> 5-O-(1-Carboxyvinyl)-3-phosphoshikimate. Phosphoenolpyruvate + Shikimate 3-phosphate <=> Orthophosphate + 5-O-(1-Carboxyvinyl)-3-phosphoshikimate (R03460, EC 2.5.1.19). Catalysed by 3-phosphoshikimate 1-carboxyvinyltransferase: aroA (HKBT2_3411).
7) 5-O-(1-Carboxyvinyl)-3-phosphoshikimate <=> Chorismate. 5-O-(1-Carboxyvinyl)-3-phosphoshikimate <=> Chorismate + Orthophosphate (R01714, EC 4.2.3.5). Catalysed by chorismate synthase: aroF (HKBT2_2685).

## Tryptophan biosynthesis, chorismate => tryptophan (module M00023, partly present)
1) Chorismate <=> Anthranilate. Chorismate + Ammonia <=> Anthranilate + Pyruvate + H2O (R00985, EC 4.1.3.27). Catalysed by anthranilate synthase component I: trpE (HKBT2_1704). Alternatively: Chorismate + L-Glutamine <=> Anthranilate + Pyruvate + L-Glutamate (R00986, EC 4.1.3.27). Catalysed by anthranilate synthase component I: trpE.
2) Anthranilate <=> N-(5-Phospho-D-ribosyl)anthranilate. N-(5-Phospho-D-ribosyl)anthranilate + Diphosphate <=> Anthranilate + 5-Phospho-alpha-D-ribose 1-diphosphate (R01073, EC 2.4.2.18). Catalysed by anthranilate phosphoribosyltransferase: trpD (HKBT2_2314).
3) N-(5-Phospho-D-ribosyl)anthranilate <=> 1-(2-Carboxyphenylamino)-1-deoxy-D-ribulose 5-phosphate (R03509, EC 5.3.1.24). Catalysed by phosphoribosyl isomerase A: hisA.
4) 1-(2-Carboxyphenylamino)-1-deoxy-D-ribulose 5-phosphate <=> Indoleglycerol phosphate. 1-(2-Carboxyphenylamino)-1-deoxy-D-ribulose 5-phosphate <=> Indoleglycerol phosphate + CO2 + H2O (R03508, EC 4.1.1.48). Catalysed by indole-3-glycerol phosphate synthase: trpC (HKBT2_1706).
5) Indoleglycerol phosphate <=> L-Tryptophan. L-Serine + Indoleglycerol phosphate <=> L-Tryptophan + D-Glyceraldehyde 3-phosphate + H2O (R02722, EC 4.2.1.20). Catalysed by tryptophan synthase alpha chain: trpA (HKBT2_1708); tryptophan synthase beta chain: trpB (HKBT2_1707).

## De novo pyrimidine biosynthesis, glutamine (+ PRPP) => UMP (module M00051, partly present)
1) L-Glutamine <=> Carbamoyl phosphate. Reaction R00575 (carB, carA), as in step 2 of module M00978.
2) Carbamoyl phosphate <=> N-Carbamoyl-L-aspartate. Carbamoyl phosphate + L-Aspartate <=> Orthophosphate + N-Carbamoyl-L-aspartate (R01397, EC 2.1.3.2). Catalysed by aspartate carbamoyltransferase catalytic subunit: pyrB (HKBT2_1476).
3) N-Carbamoyl-L-aspartate <=> (S)-Dihydroorotate. (S)-Dihydroorotate + H2O <=> N-Carbamoyl-L-aspartate (R01993, EC 3.5.2.3). Catalysed by dihydroorotase: pyrC (HKBT2_1477).
4) (S)-Dihydroorotate <=> Orotate. (S)-Dihydroorotate + Quinone <=> Orotate + Hydroquinone (R01868, EC 1.3.5.2). Catalysed by dihydroorotate dehydrogenase: pyrD (HKBT2_2260).
5) Orotate + 5-Phospho-alpha-D-ribose 1-diphosphate <=> Orotidine 5'-phosphate. Orotidine 5'-phosphate + Diphosphate <=> Orotate + 5-Phospho-alpha-D-ribose 1-diphosphate (R01870, EC 2.4.2.10). Catalysed by orotate phosphoribosyltransferase: pyrE (HKBT2_0398).
6) Orotidine 5'-phosphate <=> UMP. Orotidine 5'-phosphate <=> UMP + CO2 (R00965, EC 4.1.1.23). Catalysed by orotidine-5'-phosphate decarboxylase: pyrF (HKBT2_1481).

## F420 biosynthesis, archaea (module M00378, partly present)
1) 5-Amino-6-(1-D-ribitylamino)uracil <=> 5-Amino-5-(4-hydroxybenzyl)-6-(D-ribitylimino)-5,6-dihydrouracil. 5-Amino-6-(1-D-ribitylamino)uracil + L-Tyrosine + S-Adenosyl-L-methionine <=> 5-Amino-5-(4-hydroxybenzyl)-6-(D-ribitylimino)-5,6-dihydrouracil + Iminoglycine + L-Methionine + 5'-Deoxyadenosine (R12161, EC 2.5.1.147). Catalysed by FO synthase: fbiC (HKBT2_1256).
2) 5-Amino-5-(4-hydroxybenzyl)-6-(D-ribitylimino)-5,6-dihydrouracil <=> 7,8-Didemethyl-8-hydroxy-5-deazariboflavin. 5-Amino-5-(4-hydroxybenzyl)-6-(D-ribitylimino)-5,6-dihydrouracil + S-Adenosyl-L-methionine <=> 7,8-Didemethyl-8-hydroxy-5-deazariboflavin + Ammonia + L-Methionine + 5'-Deoxyadenosine (R12162, EC 4.3.1.32). Catalysed by FO synthase: fbiC.
3) New starting compound: (2S)-2-Phospholactate <=> (2S)-Lactyl-2-diphospho-5'-guanosine. (2S)-2-Phospholactate + GTP <=> (2S)-Lactyl-2-diphospho-5'-guanosine + Diphosphate (R09397, EC 2.7.7.68). Catalysed by 2-phospho-L-lactate/phosphoenolpyruvate guanylyltransferase: HKBT2_3138.
4) (2S)-Lactyl-2-diphospho-5'-guanosine + 7,8-Didemethyl-8-hydroxy-5-deazariboflavin <=> Coenzyme F420-0. 7,8-Didemethyl-8-hydroxy-5-deazariboflavin + (2S)-Lactyl-2-diphospho-5'-guanosine <=> Coenzyme F420-0 + GMP (R09398, EC 2.7.8.28). Catalysed by LPPG:FO 2-phospho-L-lactate transferase: fbiA (HKBT2_3444).
5) Coenzyme F420-0 <=> Coenzyme F420-1. Coenzyme F420-0 + GTP + L-Glutamate <=> Coenzyme F420-1 + GDP + Orthophosphate (R09399, EC 6.3.2.31). Catalysed by dehydro coenzyme F420 reductase / coenzyme F420-0:L-glutamate ligase / coenzyme F420-1:gamma-L-glutamate ligase: fbiB (HKBT2_3445).
6) Coenzyme F420-1 <=> Coenzyme F420. Coenzyme F420-1 + GTP + L-Glutamate <=> Coenzyme F420 + GDP + Orthophosphate (R09400, EC 6.3.2.34). Catalysed by dehydro coenzyme F420 reductase / coenzyme F420-0:L-glutamate ligase / coenzyme F420-1:gamma-L-glutamate ligase: fbiB.

## Thiamine biosynthesis, prokaryotes, AIR (+ DXP/glycine) => TMP/TPP (module M00895, partly present)
1) Sulfur-carrier protein <=> Adenylyl-[sulfur-carrier protein]. Reaction R07459. No gene is listed for this step.
2) Adenylyl-[sulfur-carrier protein] <=> Thiocarboxy-[sulfur-carrier protein]. Reaction R07461. No gene is listed for this step.
3) New starting compound: Glycine <=> Iminoglycine. Glycine + Oxygen <=> Iminoglycine + Hydrogen peroxide (R07463, EC 1.4.3.19). Catalysed by glycine oxidase: thiO (HKBT2_0431).
